One subsystem of iMS837_ALA_acetate (SBGlab/GEM-Synechococcus-elongatus-PCC-7942-iMS837), a genome-scale metabolic model of Synechococcus elongatus PCC 7942 = FACHB-805: 12 reactions and 11 genes.
The model file names no subsystems; reactions are grouped by the subsystem or pathway that their identifiers have in BiGG, VMH, KEGG or MetaCyc, so a group may be only a fragment of its pathway.

1. Glucose 6-phosphate dehydrogenase, EC 1.1.1.363, 1.1.1.49
   D-Glucose 6-phosphate + NADP+ => H+ + NADPH + D-Glucono-1,5-lactone 6-phosphate  (cytosol)
   Genes: Synpcc7942_2334

2. 6-phosphogluconolactonase, EC 3.1.1.31
   H2O + D-Glucono-1,5-lactone 6-phosphate => 6-Phospho-D-gluconate + H+  (cytosol)
   Genes: Synpcc7942_0529

3. Phosphogluconate dehydrogenase, EC 1.1.1.351, 1.1.1.44
   6-Phospho-D-gluconate + NADP+ => D-Ribulose 5-phosphate + CO2 + NADPH  (cytosol)
   Genes: Synpcc7942_0039

4. Ribulose 5-phosphate 3-epimerase, EC 5.1.3.1
   D-Ribulose 5-phosphate <=> D-Xylulose 5-phosphate  (cytosol)
   Genes: Synpcc7942_0604

5. Transketolase, EC 2.2.1.1
   D-Xylulose 5-phosphate + D-Erythrose 4-phosphate <=> D-Fructose 6-phosphate + D-Glyceraldehyde 3-phosphate  (cytosol)
   Genes: Synpcc7942_0538

6. Transaldolase, EC 2.2.1.2
   Sedoheptulose 7-phosphate + D-Glyceraldehyde 3-phosphate <=> D-Fructose 6-phosphate + D-Erythrose 4-phosphate  (cytosol)
   Genes: Synpcc7942_2297

7. Sedoheptulose 1,7-bisphosphate D-glyceraldehyde-3-phosphate-lyase, EC 4.1.2, 4.1.2.13
   Sedoheptulose 1,7-bisphosphate <=> Glycerone phosphate + D-Erythrose 4-phosphate  (cytosol)
   Genes: Synpcc7942_1443

8. Transketolase, EC 2.2.1.1
   D-Xylulose 5-phosphate + D-Ribose 5-phosphate <=> Sedoheptulose 7-phosphate + D-Glyceraldehyde 3-phosphate  (cytosol)
   Genes: Synpcc7942_0538

9. Phosphofructokinase (s7p), EC 2.7.1, 2.7.1.11
   Sedoheptulose 7-phosphate + ATP => Sedoheptulose 1,7-bisphosphate + ADP + H+  (cytosol)
   Genes: Synpcc7942_0592

10. Sedoheptulose-bisphosphatase, EC 3.1.3.11, 3.1.3.37
   Sedoheptulose 1,7-bisphosphate + H2O => Orthophosphate + Sedoheptulose 7-phosphate  (cytosol)
   Genes: Synpcc7942_0505

11. Phosphoketolase (xylulose-5-phosphate utilizing)
   Orthophosphate + D-Xylulose 5-phosphate => Acetyl phosphate + H2O + D-Glyceraldehyde 3-phosphate  (cytosol)
   Genes: Synpcc7942_2080

12. Ribose-5-phosphate isomerase, EC 5.3.1.6
   D-Ribose 5-phosphate <=> D-Ribulose 5-phosphate  (cytosol)
   Genes: Synpcc7942_0584

Genes: Synpcc7942_0592, Synpcc7942_0039, Synpcc7942_2297, Synpcc7942_0505, Synpcc7942_0538, Synpcc7942_2334, Synpcc7942_0604, Synpcc7942_0529, Synpcc7942_1443, Synpcc7942_2080, Synpcc7942_0584

Subsystem: Pentose phosphate pathway